Lactobacillus ultunensis DSM 16047 (Tjmoutinho/Lactobacillus): Peptidoglycan biosynthesis
Organism: Lactobacillus ultunensis DSM 16047
7 reactions and 4 genes.
The model file names no subsystems; reactions are grouped by the subsystem or pathway that their identifiers have in BiGG, VMH, KEGG or MetaCyc, so a group may be only a fragment of its pathway.

reaction | equation | compartment | EC | gene rule | PMID
rxn02009_c: UDP-N-acetylmuramoyl-L-alanyl-D-glutamate:L-lysine gamma-ligase (ADP-forming) | ATP + L-Lysine + UDP-N-acetylmuramoyl-L-alanyl-D-glutamate <=> ADP + Phosphate + H+ + UDP-N-acetylmuramoyl-L-alanyl-D-glutamyl-L-lysine | cytosol | 6.3.2.7 | 525365_._3_._peg_._1499 | -
rxn03901_c: Undecaprenyl-diphosphate phosphohydrolase | H2O + Bactoprenyl diphosphate => Phosphate + 2 H+ + Undecaprenylphosphate | cytosol | 3.6.1.27 | - | -
rxn03903_c: UDPMurAc(oyl-L-Ala-D-gamma-Glu-L-Lys-D-Ala-D-Ala):undecaprenyl-phosphate phospho-N-acetylmuramoyl-pentapeptide-transferase | Undecaprenylphosphate + UDPMurAc(oyl-L-Ala-D-gamma-Glu-L-Lys-D-Ala-D-Ala) <=> UMP + MurAc(oyl-L-Ala-D-gamma-Glu-L-Lys-D-Ala-D-Ala)-diphospho- undecaprenol | cytosol | 2.7.8.13 | 525365_._3_._peg_._122 | -
rxn03904_c: UDP-N-acetylmuramoyl-L-alanyl-gamma-D-glutamyl-meso-2,6-diaminopimeloyl-D-alanyl-D-alanine:undecaprenyl-phosphate phospho-N-acetylmuramoyl-pentapeptide-transferase | Undecaprenylphosphate + UDP-N-acetylmuramoyl-L-alanyl-D-glutamyl-6-carboxy-L-lysyl-D-alanyl- D-alanine <=> UMP + Undecaprenyl-diphospho-N-acetylmuramoyl-L-alanyl-D-glutamyl-meso-2-6-diaminopimeloyl-D-alanyl-D-alanine | cytosol | 2.7.8.13 | 525365_._3_._peg_._122 | -
rxn03408_c: UDP-N-acetyl-D-glucosamine:undecaprenyl-diphospho-N-acetylmuramoyl-L-alanyl-gamma-D-glutamyl-meso-2,6-diaminopimeloyl-D-alanyl-D-alanine 4-beta-N-acetylglucosaminlytransferase | UDP-N-acetylglucosamine + Undecaprenyl-diphospho-N-acetylmuramoyl-L-alanyl-D-glutamyl-meso-2-6-diaminopimeloyl-D-alanyl-D-alanine <=> UDP + Undecaprenyl-diphospho-N-acetylmuramoyl--N-acetylglucosamine-L-ala-D-glu-meso-2-6-diaminopimeloyl-D-ala-D-ala | cytosol | 2.4.1.227 | 525365_._3_._peg_._124 | -
rxn03933_c: UDP-N-acetyl-D-glucosamine:N-acetyl-alpha-D-muramyl(oyl-L-Ala-gamma-D-Glu-L-Lys-D-Ala-D-Ala)-diphosphoundecaprenol 4-beta-N-acetylglucosaminlytransferase | UDP-N-acetylglucosamine + MurAc(oyl-L-Ala-D-gamma-Glu-L-Lys-D-Ala-D-Ala)-diphospho- undecaprenol <=> UDP + Undecaprenyl-diphospho-N-acetylmuramoyl-(N-acetylglucosamine)-L-alanyl-gamma-D-glutamyl-L-lysyl-D-alanyl-D-alanine | cytosol | 2.4.1.227 | 525365_._3_._peg_._124 | -
rxn03407_c: Undecaprenyl-diphospho-N-acetylmuramoyl-(N-acetylglucosamine)-L-alanyl-gamma-D-glutamyl-L-lysyl-D-alanyl-D-alanine:ammonia ligase (ADP-forming) | ATP + NH3 + Undecaprenyl-diphospho-N-acetylmuramoyl-(N-acetylglucosamine)-L-alanyl-gamma-D-glutamyl-L-lysyl-D-alanyl-D-alanine => ADP + Phosphate + H+ + Undecaprenyl-diphospho-N-acetylmuramoyl-(N-acetylglucosamine)-L-alanyl-D-isoglutaminyl-L-lysyl-D-alanyl-D-alanine | cytosol | 6.3.5.- | 525365_._3_._peg_._1493 | -